Taurine and hypotaurine metabolism in Eubacterium rectale (strain ATCC 33656 / VPI 0990)
Subsystem of Path2Models BMID000000140295, a genome-scale metabolic model of Eubacterium rectale (strain ATCC 33656 / VPI 0990). It holds 4 reactions and 7 genes.
The model assigns no subsystems; reactions are grouped by the KEGG pathway of their KEGG reaction, so a group may be only a fragment of its pathway. Arrows are two-way because the pipeline did not curate directions.

reaction | equation | compartment | EC | gene rule | PMID
acetyl-CoA:phosphate acetyltransferase | CoA + acetyl phosphate(2-) ⇌ acetyl-CoA(4-) + phosphate | intracellular | 2.3.1.8 | EUBREC_1443 | -
ATP:acetate phosphotransferase | acetyl phosphate(2-) + ADP ⇌ acetate + ATP | intracellular | 2.7.2.1, 2.7.2.15 | EUBREC_1494 | -
L-glutamate:NAD+ oxidoreductase (deaminating) | H2O + NAD(+) + L-glutamate ⇌ H(+) + NADH(2-) + NH4(+) + 2-oxoglutarate | intracellular | 1.4.1.2, 1.4.1.3, 1.4.1.4 | EUBREC_3138 or EUBREC_0560 or EUBREC_1829 or EUBREC_2273 | -
L-Alanine:NAD+ oxidoreductase (deaminating) | H2O + L-alanine zwitterion + NAD(+) ⇌ H(+) + NADH(2-) + NH4(+) + pyruvate | intracellular | 1.4.1.1 | EUBREC_1366 | -